Cardiolipin Biosynthesis CL(16:0/18:2(9Z,12Z)/18:2(9Z,12Z)/18:3(9Z,12Z,15Z)) (SMP0081113, PW082129)

Organism: Arabidopsis thaliana
Category: Metabolite Pathway / Metabolic

Steps:
1. NADH + Dihydroxyacetone phosphate + Hydrogen Ion => NAD + Glycerol 3-phosphate; catalyst: Glycerol-3-phosphate dehydrogenase [NAD(+)], chloroplastic (DHAPRD)
2. Palmityl-CoA + Glycerol 3-phosphate => Coenzyme A + LPA(16:0/0:0); catalyst: glycerol-3-phosphate acyltransferase 1 (GPAT1)
3. Linoleoyl-CoA + LPA(16:0/0:0) => Coenzyme A + PA(16:0/18:2(9Z,12Z)); catalyst: 1-acyl-sn-glycerol-3-phosphate acyltransferase 3 (LPAT3)
4. Transport: PA(16:0/18:2(9Z,12Z)) [Mitochondrial Outer Membrane] => PA(16:0/18:2(9Z,12Z)) [Mitochondrial Inner Membrane]
5. Cytidine triphosphate + PA(16:0/18:2(9Z,12Z)) => CDP-DG(16:0/18:2(9Z,12Z)) + Pyrophosphate; catalyst: Phosphatidate cytidylyltransferase 1 (CDS1); EC 2.7.7.41
6. CDP-DG(16:0/18:2(9Z,12Z)) + Glycerol 3-phosphate => Cytidine monophosphate + PGP(16:0/18:2(9Z,12Z)); catalyst: CDP-diacylglycerol--glycerol-3-phosphate 3-phosphatidyltransferase 1, chloroplastic (PGP1); EC 2.7.8.5
7. Water + PGP(16:0/18:2(9Z,12Z)) => PG(16:0/18:2(9Z,12Z)) + Phosphate; catalyst: Putative dual specificity protein phosphatase DSP8 (AT2G35680)
8. CDP-DG(18:2(9Z,12Z)/18:3(9Z,12Z,15Z)) + PG(16:0/18:2(9Z,12Z)) => Cytidine monophosphate + CL(16:0/18:2(9Z,12Z)/18:2(9Z,12Z)/18:3(9Z,12Z,15Z)); catalyst: Cardiolipin synthase (CMP-forming), mitochondrial (CLS)

Linked pathways:
Glycolysis via Dihydroxyacetone phosphate

Proteins:
Cardiolipin synthase (CMP-forming), mitochondrial (CLS, Q93YW7); Phosphatidate cytidylyltransferase 1 (CDS1, O04928); 1-acyl-sn-glycerol-3-phosphate acyltransferase 3 (LPAT3, Q9SYC8); Putative dual specificity protein phosphatase DSP8 (AT2G35680, Q9ZQP1); glycerol-3-phosphate acyltransferase 1 (GPAT1, Q9SHJ5); CDP-diacylglycerol--glycerol-3-phosphate 3-phosphatidyltransferase 1, chloroplastic (PGP1, O80952); Glycerol-3-phosphate dehydrogenase [NAD(+)] 1, chloroplastic (DHAPRD, Q9SCX9)

Metabolites:
CDP-DG(16:0/18:2(9Z,12Z)); CDP-DG(18:2(9Z,12Z)/18:3(9Z,12Z,15Z)); CL(16:0/18:2(9Z,12Z)/18:2(9Z,12Z)/18:3(9Z,12Z,15Z)); Coenzyme A; Cytidine monophosphate; Cytidine triphosphate; Dihydroxyacetone phosphate; Glycerol 3-phosphate; Hydrogen Ion; LPA(16:0/0:0); Linoleoyl-CoA; NAD; NADH; PA(16:0/18:2(9Z,12Z)); PG(16:0/18:2(9Z,12Z)); PGP(16:0/18:2(9Z,12Z)); Palmityl-CoA; Phosphate; Pyrophosphate; Water

Summary:
Cardiolipin (CL) is an important component of the inner mitochondrial membrane, and it is essential for the optimal function of numerous enzymes that are involved in mitochondrial energy metabolism (Wikipedia). Cardiolipin biosynthesis occurs mainly in the mitochondria. All membrane-localized enzymes are coloured dark green in the image. First, dihydroxyacetone phosphate (or glycerone phosphate) from glycolysis is used by the chloroplastic enzyme glycerol-3-phosphate dehydrogenase [NAD(+)] to synthesize sn-glycerol 3-phosphate. Second, the mitochondrial enzyme glycerol-3-phosphate acyltransferase esterifies an acyl-group to the sn-1 position of sn-glycerol 3-phosphate to form 1-acyl-sn-glycerol 3-phosphate (lysophosphatidic acid or LPA). Third, the enzyme 1-acyl-sn-glycerol-3-phosphate acyltransferase converts LPA into phosphatidic acid (PA or 1,2-diacyl-sn-glycerol 3-phosphate) by esterifying an acyl-group to the sn-2 position of the glycerol backbone. PA is then transferred to the inner mitochondrial membrane to continue cardiolipin synthesis. Fourth, magnesium-dependent phosphatidate cytidylyltransferase catalyzes the conversion of PA into CDP-diacylglycerol. Fifth, CDP-diacylglycerol--glycerol-3-phosphate 3-phosphatidyltransferase synthesizes phosphatidylglycerophosphate (PGP). Sixth, phosphatidylglycerophosphatase and protein-tyrosine phosphatase dephosphorylates PGP to form phosphatidylglycerol (PG). Last, cardiolipin synthase catalyzes the synthesis of cardiolipin by transferring a phosphatidyl group from a second CDP-diacylglycerol to PG. It requires a divalent metal cation cofactor.

References:
PMID 22409430, PMID 22303259, PMID 9628582, PMID 27862469, PMID 14593172, PMID 12897259, PMID 11130712, PMID 14993207, PMID 9085581, PMID 12068104, PMID 10617197